Atrazine degradation in Methylobacterium radiotolerans
Subsystem of Methylobacterium_SEED_model (roschlec/phdproject), a genome-scale metabolic model of Methylobacterium radiotolerans. It holds 3 reactions and 3 genes.
The model file names no subsystems; reactions are grouped by the subsystem or pathway that their identifiers have in BiGG, VMH, KEGG or MetaCyc, so a group may be only a fragment of its pathway.

1. 4 ethylamino 2 hydroxy 6 isopropylamino 1 3 5 triazine ethylaminohydrolase (rxn07177_c0), EC 3.5.99.3
   H2O + 2-Chloro-4-hydroxy-6-amino-1,3,5-triazine ⇌ H+ + Cl- + Ammelide  (cytosol_0)
   Genes: fig|6666666.295457.peg.1487

2. 4 Ethylamino 2 hydroxy 6 isopropylamino 1 3 5 triazine ethylaminohydrolase (rxn03845_c0), EC 3.5.4.43, 3.5.99.3
   H2O + H+ + Hydroxyatrazine ⇌ Ethylamine + N-Isopropylammelide  (cytosol_0)
   Genes: fig|6666666.295457.peg.1487

3. biuret amidohydrolase (rxn03849_c0), EC 3.5.1.84
   H2O + Biuret ⇌ NH3 + Allophanate  (cytosol_0)
   Genes: fig|6666666.295457.peg.3090 or fig|6666666.295457.peg.2052